One subsystem of KBase model GCF_000807275.1, a genome-scale metabolic model of Frischella perrara: 4 reactions and 6 genes.
The model file names no subsystems; reactions are grouped by the subsystem or pathway that their identifiers have in BiGG, VMH, KEGG or MetaCyc, so a group may be only a fragment of its pathway.

1. 2C-methyl-D-erythritol 2,4 cyclodiphosphate dehydratase
   NADH + H+ + 2-C-methyl-D-erythritol2-4-cyclodiphosphate → H2O + NAD + 1-Hydroxy-2-methyl-2-butenyl 4-diphosphate  (cytosol)
   Genes: FPB0191_RS10370

2. protoporphyrinogen oxidase (anaerobic), EC 1.3.3.4
   3 Fumarate + ProtoporphyrinogenIX ⇌ 3 Succinate + Protoporphyrin  (cytosol)
   Genes: FPB0191_RS01065

3. thiazole phosphate synthesis
   ATP + L-Tyrosine + L-Cysteine + 1-deoxy-D-xylulose5-phosphate → H2O + CO2 + PPi + AMP + L-Alanine + 2 H+ + 4-Methyl-5--2-phosphoethyl-thiazole + 4-Hydroxy-benzylalcohol  (cytosol)
   Genes: FPB0191_RS04905 and FPB0191_RS09200 and FPB0191_RS07005 and FPB0191_RS06550

4. 4-amino-2-methyl-5-phosphomethylpyrimidine synthetase
   H2O + NAD + AIR → NADH + 2 Formate + 4 H+ + 4-Amino-5-phosphomethyl-2-methylpyrimidine  (cytosol)

Genes: FPB0191_RS10370, FPB0191_RS01065, FPB0191_RS04905, FPB0191_RS09200, FPB0191_RS07005, FPB0191_RS06550

Subsystem: Cofactor and Prosthetic Group Biosynthesis